Achromobacter xylosoxidans GCA_022488515.1 (cristalzucsd/Achromobacter_xylosoxidans): Intracellular demand
Organism: Achromobacter xylosoxidans
6 reactions.
The model file names no subsystems; reactions are grouped by the subsystem or pathway that their identifiers have in BiGG, VMH, KEGG or MetaCyc, so a group may be only a fragment of its pathway.

Boundary reactions, cytoplasm, leaves the system: S-Adenosyl-4-methylthio-2-oxobutanoate; 5'-deoxyribose; Oxamate; Aminoacetaldehyde; P-Cresol; (2R,4S)-2-methyl-2,3,3,4-tetrahydroxytetrahydrofuran.